One subsystem of Path2Models BMID000000142303, a genome-scale metabolic model of Bifidobacterium animalis subsp. lactis Bi-07: 5 reactions and 7 genes.
The model assigns no subsystems; reactions are grouped by the KEGG pathway of their KEGG reaction, so a group may be only a fragment of its pathway. Arrows are two-way because the pipeline did not curate directions.

reaction | equation | compartment | EC | gene rule | PMID
R03898 | H2O + citraconate(2-) <=> D-erythro-3-methylmalate(2-) | intracellular | 4.2.1.35 | W91_0246 or W91_0247 | -
(2R,3S)-3-methylmalate:NAD+ oxidoreductase | NADH(2-) + CO(2) + 2-oxobutanoate <=> D-erythro-3-methylmalate(2-) + NAD(+) | intracellular | 1.1.1.85, 1.1.1.n5 | W91_1400 | -
(R)-2-Methylmalate hydro-lyase | H2O + citraconate(2-) <=> D-citramalate(2-) | intracellular | 4.2.1.35 | W91_0246 or W91_0247 | -
pyruvate:pyruvate acetaldehydetransferase (decarboxylating) | H(+) + 2 pyruvate <=> CO(2) + 2-acetyllactate | intracellular | 2.2.1.6, 4.1.3.18 | W91_0282 or W91_0283 | -
Itaconate:CoA ligase (ADP-forming) | CoA + itaconate(2-) + ATP <=> itaconyl-CoA(5-) + ADP + phosphate | intracellular | 6.2.1.5 | W91_0838 or W91_0839 | -

Subsystem: C5-Branched dibasic acid metabolism